One subsystem of Path2Models BMID000000140391, a genome-scale metabolic model of Hippea maritima (strain ATCC 700847 / DSM 10411 / MH2): 23 reactions and 23 genes.
The model assigns no subsystems; reactions are grouped by the KEGG pathway of their KEGG reaction, so a group may be only a fragment of its pathway. Arrows are two-way because the pipeline did not curate directions.

reaction | equation | compartment | EC | gene rule | PMID
isocitrate hydro-lyase (cis-aconitate-forming) | H2O + cis-aconitate(3-) ⇌ isocitrate(3-) | intracellular | 4.2.1.3 | Hipma_0218 | -
citrate hydro-lyase (cis-aconitate-forming) | H2O + cis-aconitate(3-) ⇌ citrate | intracellular | 4.2.1.3, 4.2.1.4 | Hipma_0218 or MetaCyc_GHVE_223_MONOMER | -
acetyl-CoA:oxaloacetate C-acetyltransferase (thioester-hydrolysing) | H2O + acetyl-CoA(4-) + oxaloacetate ⇌ H(+) + CoA + citrate | intracellular | 2.3.3.1, 2.3.3.3, 4.1.3.7 | Hipma_0545 or MetaCyc_GHVE_564_MONOMER | -
Acetyl-CoA:acetyl-CoA C-acetyltransferase | CoA + acetoacetyl-CoA(4-) ⇌ 2 acetyl-CoA(4-) | intracellular | 2.3.1.16, 2.3.1.9 | Hipma_1411 | -
acetyl-CoA:glyoxylate C-acetyltransferase (thioester-hydrolysing, carboxymethyl-forming) | H2O + acetyl-CoA(4-) + glyoxylate ⇌ H(+) + CoA + (S)-malate | intracellular | 2.3.3.9, 4.1.3.2 | - | -
(S)-malate:NAD+ oxidoreductase | H(+) + NADH(2-) + oxaloacetate ⇌ NAD(+) + (S)-malate | intracellular | 1.1.1.299, 1.1.1.37, 1.1.1.38 | Hipma_0134 or MetaCyc_GHVE_135_MONOMER | -
Glycolate:NAD+ oxidoreductase | H(+) + NADH(2-) + glyoxylate ⇌ glycolate + NAD(+) | intracellular | 1.1.1.26, 1.1.1.29, 1.1.1.79 | Hipma_1117 or Hipma_1118 | -
Glycolate:oxygen 2-oxidoreductase | hydrogen peroxide + glyoxylate ⇌ glycolate + dioxygen | intracellular | 1.1.3.-, 1.1.3.15 | Hipma_1117 or Hipma_1118 | -
2-Phosphoglycolate phosphohydrolase | H2O + 2-phosphonatoglycolate(3-) ⇌ glycolate + phosphate | intracellular | 3.1.3.18 | Hipma_1209 or MetaCyc_GHVE_1250_MONOMER | -
glycolate:NADP+ oxidoreductase | H(+) + NADPH + glyoxylate ⇌ glycolate + NADP(+) | intracellular | 1.1.1.26, 1.1.1.79 | Hipma_1117 or Hipma_1118 | -
glycolate:acceptor 2-oxidoreductase | AH2 + glyoxylate ⇌ glycolate + an oxidized electron acceptor | intracellular | 1.1.99.14 | Hipma_1117 or Hipma_1118 | -
hydrogen-peroxide:hydrogen-peroxide oxidoreductase | 2 H2O + dioxygen ⇌ 2 hydrogen peroxide | intracellular | 1.11.1.21, 1.11.1.6 | - | -
glycine synthase | glycine + (6S)-5,6,7,8-tetrahydrofolate + NAD(+) ⇌ NADH(2-) + CO(2) + NH4(+) + (6R)-5,10-methylenetetrahydrofolate | intracellular | 1.4.4.2, 1.8.1.4, 2.1.2.10 | MetaCyc_GHVE_403_MONOMER | -
5,10-Methylenetetrahydrofolate:glycine hydroxymethyltransferase | (6R)-5,10-methylenetetrahydrofolate + H2O + glycine ⇌ L-serine + (6S)-5,6,7,8-tetrahydrofolate | intracellular | 2.1.2.1 | Hipma_1306 or MetaCyc_GHVE_1349_MONOMER | -
L-Serine:glyoxylate aminotransferase | L-serine + glyoxylate ⇌ glycine + 3-hydroxypyruvate | intracellular | 2.6.1.45 | Hipma_1306 or MetaCyc_GHVE_1730_MONOMER | -
10-Formyltetrahydrofolate amidohydrolase | H2O + 10-formyltetrahydrofolate(2-) ⇌ H(+) + formate + (6S)-5,6,7,8-tetrahydrofolate | intracellular | 3.5.1.10 | MetaCyc_GHVE_534_MONOMER | -
N-Formyl-L-glutamate amidohydrolase | formate + L-glutamate ⇌ N-formyl-L-glutamate(2-) + H2O | intracellular | 3.5.1.68 | - | -
L-Glutamate:ammonia ligase (ADP-forming) | H(+) + L-glutamine zwitterion + ADP + phosphate ⇌ NH4(+) + ATP + L-glutamate | intracellular | 6.3.1.2 | Hipma_0623 or MetaCyc_GHVE_645_MONOMER | -
(R)-Methylmalonyl-CoA CoA-carbonylmutase | succinyl-CoA(5-) ⇌ (R)-methylmalonyl-CoA(5-) | intracellular | 5.4.99.2 | Hipma_1056 | -
Methylmalonyl-CoA epimerase | (R)-methylmalonyl-CoA(5-) ⇌ (S)-methylmalonyl-CoA(5-) | intracellular | 5.1.99.1 | Hipma_1053 | -
Propanoyl-CoA:carbon-dioxide ligase (ADP-forming) | H(+) + (S)-methylmalonyl-CoA(5-) + ADP + phosphate ⇌ ATP + bicarbonate + propionyl-CoA(4-) | intracellular | 6.4.1.3 | Hipma_0823 | -
(3R)-3-Hydroxybutanoyl-CoA hydro-lyase | H2O + crotonoyl-CoA(4-) ⇌ (R)-3-hydroxybutanoyl-CoA(4-) | intracellular | 1.1.1.36, 4.2.1.55 | Hipma_1412 or MetaCyc_GHVE_1467_MONOMER | -
(2S)-ethylmalonyl-CoA epimerase | (2S)-ethylmalonyl-CoA ⇌ (S)-ethylmalonyl-CoA | intracellular | 5.1.99.1 | Hipma_1053 | -

Genes: Hipma_0218, MetaCyc_GHVE_223_MONOMER, Hipma_0545, MetaCyc_GHVE_564_MONOMER, Hipma_0134, MetaCyc_GHVE_135_MONOMER, Hipma_1411, Hipma_0623, MetaCyc_GHVE_645_MONOMER, Hipma_1306, MetaCyc_GHVE_1349_MONOMER, Hipma_1056, Hipma_1053, Hipma_0823, Hipma_1117, Hipma_1118, Hipma_1209, MetaCyc_GHVE_1250_MONOMER, Hipma_1412, MetaCyc_GHVE_1467_MONOMER, MetaCyc_GHVE_1730_MONOMER, MetaCyc_GHVE_534_MONOMER, MetaCyc_GHVE_403_MONOMER

Subsystem: Glyoxylate and dicarboxylate metabolism